Glycolysis / Gluconeogenesis in an organism or community that the file does not name
Subsystem of model_Formicicum_model (pg42876/Formicicum_project), a genome-scale metabolic model of an organism or community that the file does not name. It holds 13 reactions and 23 genes.

reaction | equation | compartment | EC | gene rule | PMID
R00658__cytop: 2-Phospho-D-glycerate <=> Phosphoenolpyruvate + H2O | 2-Phospho-D-glycerate <=> Phosphoenolpyruvate + H2O | cytoplasmic | 4.2.1.11 | A994_05496 or A994_05866 | -
R00014__cytop: Pyruvate + Thiamin diphosphate => 2-(alpha-Hydroxyethyl)thiamine diphosphate + CO2 | 2-(alpha-Hydroxyethyl)thiamine diphosphate + CO2 => Thiamin diphosphate + Pyruvate | cytoplasmic | 4.1.1.1, 2.2.1.6, 1.2.4.1 | A994_01660 or A994_08291 or ilvH [A994_01655] | -
R00199__cytop: ATP + Pyruvate + H2O => AMP + Phosphoenolpyruvate + Orthophosphate | ATP + H2O + Pyruvate => Phosphoenolpyruvate + AMP + Orthophosphate | cytoplasmic | 2.7.9.2 | A994_08991 or A994_11812 or A994_06410 | -
R00235__cytop: ATP + Acetate + CoA => AMP + Diphosphate + Acetyl-CoA | Acetate + CoA + ATP => Diphosphate + AMP + Acetyl-CoA | cytoplasmic | 6.2.1.1 | A994_04065 or A994_11202 or A994_08286 or A994_01605 | -
R00229__cytop: ATP + Acetate + CoA <=> ADP + Acetyl-CoA + Orthophosphate | Acetate + CoA + ATP <=> ADP + Orthophosphate + Acetyl-CoA | cytoplasmic | 6.2.1.13 | A994_05891 | -
R01196__cytop: 2 Reduced ferredoxin + Acetyl-CoA + CO2 + 2 H+ => 2 Oxidized ferredoxin + Pyruvate + CoA | 2 Reduced ferredoxin + CO2 + Acetyl-CoA + 2 H+ => CoA + 2 Oxidized ferredoxin + Pyruvate | cytoplasmic | 1.2.7.11, 1.2.7.1 | A994_07185 or A994_07180 or A994_07195 | -
R01070__cytop: beta-D-Fructose 1,6-bisphosphate <=> Glycerone phosphate + D-Glyceraldehyde 3-phosphate | beta-D-Fructose 1,6-bisphosphate <=> D-Glyceraldehyde 3-phosphate + Glycerone phosphate | cytoplasmic | 4.1.2.13 | A994_08496 | -
R01015__cytop: D-Glyceraldehyde 3-phosphate <=> Glycerone phosphate | D-Glyceraldehyde 3-phosphate <=> Glycerone phosphate | cytoplasmic | 5.3.1.1 | A994_04310 | -
R01061__cytop: D-Glyceraldehyde 3-phosphate + Orthophosphate + NAD+ <=> 3-Phospho-D-glyceroyl phosphate + NADH + H+ | D-Glyceraldehyde 3-phosphate + Orthophosphate + NAD+ <=> 3-Phospho-D-glyceroyl phosphate + NADH + H+ | cytoplasmic | 1.2.1.59, 1.2.1.12 | A994_05085 | -
R01512__cytop: ATP + 3-Phospho-D-glycerate <=> ADP + 3-Phospho-D-glyceroyl phosphate | ATP + 3-Phospho-D-glycerate <=> 3-Phospho-D-glyceroyl phosphate + ADP | cytoplasmic | 2.7.2.3 | pgk [A994_04315] | -
R01063__cytop: D-Glyceraldehyde 3-phosphate + Orthophosphate + NADP+ <=> 3-Phospho-D-glyceroyl phosphate + NADPH + H+ | D-Glyceraldehyde 3-phosphate + NADP+ + Orthophosphate <=> 3-Phospho-D-glyceroyl phosphate + NADPH + H+ | cytoplasmic | 1.2.1.59, 1.2.1.13 | A994_05085 | -
R01518__cytop: 2-Phospho-D-glycerate <=> 3-Phospho-D-glycerate | 2-Phospho-D-glycerate <=> 3-Phospho-D-glycerate | cytoplasmic | 5.4.2.12, 5.4.2.11 | A994_10534 or A994_10088 | -
R04780__cytop: beta-D-Fructose 1,6-bisphosphate + H2O <=> beta-D-Fructose 6-phosphate + Orthophosphate | H2O + beta-D-Fructose 1,6-bisphosphate <=> Orthophosphate + beta-D-Fructose 6-phosphate | cytoplasmic | 3.1.3.11 | A994_05250 or A994_08496 | -

Genes: A994_05496, A994_05866, A994_01660, A994_08291, ilvH, A994_08991, A994_11812, A994_06410, A994_04065, A994_11202, A994_08286, A994_01605, pgk, A994_08496, A994_05891, A994_10534, A994_10088, A994_05085, A994_04310, A994_05250, A994_07185, A994_07180, A994_07195